A KEGG organism pathway
Organism: Acetobacter pasteurianus IFO 3283-26 (Prokaryotes > Bacteria > Alphaproteobacteria > Acetobacter)
Genes are placed on KEGG's reference pathway by orthology. The organism may not use every step.
Only part of this genome's gene assignments is listed here.

Interactions and regulation (reference wiring, genes placed by orthology):
- Key: -> activation, -| inhibition, => induced expression, =| repressed expression, --- binding, -+- dissociation, ..> indirect effect, -/- lost interaction, ... state change.
- dnaA => dnaB
- lon -| APA26_09690 [ccrM]
- the complex of clpP + clpX -| ctrA
- ctrA => ftsQ; ftsZ; ftsA; ftsW; APA26_18990 [murG]; APA26_09690 [ccrM]

Genes:
- lon (APA26_16470): Lon protease ATP-dependent Lon [K01338; EC 3.4.21.53]
- clpP (APA26_16490): Clp protease proteolytic subunit ClpP [K01358; EC 3.4.21.92]
- clpP (APA26_21310): Clp protease proteolytic subunit ClpP [K01358; EC 3.4.21.92]
- dnaA (APA26_12320): chromosomal replication initiator protein [K02313]
- dnaB (APA26_06910): DNA helicase DnaB [K02314; EC 5.6.2.3]
- APA26_18990: N-acetylglucosaminyl transferase [K02563; EC 2.4.1.227]
- ftsZ (APA26_19050): cell division protein FtsZ [K03531]
- clpX (APA26_16480): ATP-dependent Clp protease ATP-binding subunit ClpX [K03544]
- ftsW (APA26_18980): peptidoglycan glycosyltransferase [K03588; EC 2.4.99.28]
- ftsQ (APA26_19030): cell division protein FtsQ [K03589]
- ftsA (APA26_19040): cell division protein FtsA [K03590]
- APA26_06550: zinc metallopeptidase [K11749; EC 3.4.24.-]
- APA26_09690: DNA methyltransferase [K13581; EC 2.1.1.72]
- ctrA (APA26_26130): two-component system, cell cycle response regulator CtrA [K13584]
- APA26_00810: two component hybrid sensor histidine kinase and regulator [K13587; EC 2.7.13.3]

This pathway is Cell cycle - Caulobacter - Acetobacter pasteurianus IFO 3283-26.
KEGG pathway apx04112
Class: Cellular Processes > Cell growth and death
